One subsystem of Dyadobacter_sp_SG02 (AuReMe/HoloInteract), a genome-scale metabolic model of Dyadobacter sp. SG02: 3 reactions and 3 genes.

1. RXN-15121
   (2Z)-2-aminobut-2-enoate -> 2-iminobutanoate  (cytosol)

2. RXN-15123
   2-iminobutanoate + H2O + H+ -> 2-oxobutanoate + ammonium  (cytosol)

3. gamma-glutamyltransferase
   glutathione + hypoglycin A -> hypoglycin B + L-cysteinylglycine  (cytosol)
   Genes: (BMW93_RS00785) or (BMW93_RS05505) or (BMW93_RS12225)

Genes: BMW93_RS00785, BMW93_RS05505, BMW93_RS12225

Subsystem: hypoglycin biosynthesis